One subsystem of metaCyc (sthiele/pyasp), a genome-scale metabolic model of an organism or community that the file does not name: 3 reactions.
The model file names no subsystems; reactions are grouped by the subsystem or pathway that their identifiers have in BiGG, VMH, KEGG or MetaCyc, so a group may be only a fragment of its pathway.

- 5,6-dihydrothymine: C5H8N2O2 + NADP+: C21H25N7O17P3 ⇌ thymine: C5H6N2O2 + NADPH: C21H26N7O17P3 + H+: H in the CCO-CYTOSOL. 5,6-Dihydrothymine:NADP+ oxidoreductase, no gene assigned.
- 3-ureido-isobutyrate: C5H9N2O3 + H2O: H2O + H+: H ⇌ (R)-3-amino-2-methylpropanoate: C4H9NO2 + ammonia: H3N + CO2: CO2 in the CCO-CYTOSOL. 3-Ureidoisobutyrate amidohydrolase, no gene assigned.
- 5,6-dihydrothymine: C5H8N2O2 + H2O: H2O ⇌ 3-ureido-isobutyrate: C5H9N2O3 + H+: H in the CCO-CYTOSOL. 5,6-Dihydrothymine amidohydrolase, no gene assigned.

Subsystem: thymine degradation